Transport, Outer Membrane Porin in Escherichia coli str. K-12 substr. MG1655 (part 2 of 2)
Subsystem of iJO1366b (sDiegoMart/coralme), a genome-scale metabolic model of Escherichia coli str. K-12 substr. MG1655. It holds 270 reactions and 7 genes.

- Glycerol 2-phosphate [extracellular space] <-> Glycerol 2-phosphate [periplasm]. Glycerol-2-phosphate transport via diffusion (extracellular to periplasm), encoded by ompC or phoE or ompF or ompN.
- Glycerol 3-phosphate [extracellular space] <-> Glycerol 3-phosphate [periplasm]. Glycerol-3-phosphate transport via diffusion (extracellular to periplasm), encoded by phoE or ompF or ompN or ompC.
- (R)-Glycerate [extracellular space] <-> (R)-Glycerate [periplasm]. D-glycerate transport via diffusion (extracellular to periplasm), encoded by phoE or ompF or ompN or ompC.
- Glycolate [extracellular space] <-> Glycolate [periplasm]. glycolate transport via diffusion (extracellular to periplasm), encoded by phoE or ompF or ompN or ompC.
- Glycerol [extracellular space] <-> Glycerol [periplasm]. glycerol transport via diffusion (extracellular to periplasm), encoded by phoE or ompF or ompN or ompC.
- Glycine [extracellular space] <-> Glycine [periplasm]. Glycine transport via diffusion (extracellular to periplasm), encoded by phoE or ompF or ompN or ompC.
- GMP [extracellular space] <-> GMP [periplasm]. GMP transport via diffusion (extracellular to periplasm), encoded by ompN or ompC or phoE or ompF.
- Guanosine [extracellular space] <-> Guanosine [periplasm]. guanosine transport via diffusion (extracellular to periplasm), encoded by phoE or ompF or ompN or ompC.
- Oxidized glutathione [extracellular space] <-> Oxidized glutathione [periplasm]. glutathione (ox) transport via diffusion (extracellular to periplasm), encoded by phoE or ompF or ompN or ompC.
- Reduced glutathione [extracellular space] <-> Reduced glutathione [periplasm]. glutathione transport via diffusion (extracellular to periplasm), encoded by phoE or ompF or ompN or ompC.
- GTP [extracellular space] <-> GTP [periplasm]. GTP transport via diffusion (extracellular to periplasm), encoded by phoE or ompF or ompN or ompC.
- Hydrogen peroxide [extracellular space] <-> Hydrogen peroxide [periplasm]. hydrogen peroxide transport via diffusion (external), encoded by phoE or ompF or ompN or ompC.
- H2O [extracellular space] <-> H2O [periplasm]. H2O transport via diffusion (extracellular to periplasm), encoded by ompA or ompL or ompC or phoE or ompG or ompN or ompF.
- Hydrogen sulfide [extracellular space] <-> Hydrogen sulfide [periplasm]. h2s transport via diffusion (extracellular to periplasm), encoded by phoE or ompF or ompN or ompC.
- H2 [extracellular space] <-> H2 [periplasm]. hydrogen transport via diffusion (extracellular to periplasm), encoded by phoE or ompF or ompN or ompC.
- 3-hydroxycinnamic acid [extracellular space] <-> 3-hydroxycinnamic acid [periplasm]. 3-hydroxycinnamic acid transport via diffusion (extracellular to periplasm), encoded by phoE or ompF or ompN or ompC.
- Hg2+ [extracellular space] <-> Hg2+ [periplasm]. mercury (Hg+2) transport via diffusion (extracellular to periplasm), encoded by phoE or ompF or ompN or ompC.
- L-Histidine [extracellular space] <-> L-Histidine [periplasm]. L-histidine transport via diffusion (extracellular to periplasm), encoded by phoE or ompF or ompN or ompC.
- L-Homoserine [extracellular space] <-> L-Homoserine [periplasm]. L-homoserine transport via diffusion (extracellular to periplasm), encoded by phoE or ompF or ompN or ompC.
- 3-(3-hydroxy-phenyl)propionate [extracellular space] <-> 3-(3-hydroxy-phenyl)propionate [periplasm]. 3-(3-hydroxyphenyl)propionate transport via diffusion (extracellular to periplasm), encoded by ompF or ompN or ompC or phoE.
- Hexanoate (n-C6:0) [extracellular space] <-> Hexanoate (n-C6:0) [periplasm]. Hexanoate transport via diffusion (extracellular to periplasm), encoded by ompC or phoE or ompF or ompN.
- Hypoxanthine [extracellular space] <-> Hypoxanthine [periplasm]. Hypoxanthine transport via diffusion (extracellular to periplasm), encoded by phoE or ompF or ompN or ompC.
- H+ [extracellular space] <-> H+ [periplasm]. proton transport via diffusion (extracellular to periplasm), encoded by ompF or ompN or ompC or phoE.
- L-Idonate [extracellular space] <-> L-Idonate [periplasm]. L-idonate transport via diffusion (extracellular to periplasm), encoded by phoE or ompF or ompN or ompC.
- L-Isoleucine [extracellular space] <-> L-Isoleucine [periplasm]. L-isoleucine transport via diffusion (extracellular to periplasm), encoded by phoE or ompF or ompN or ompC.
- IMP [extracellular space] <-> IMP [periplasm]. IMP transport via diffusion (extracellular to periplasm), encoded by phoE or ompF or ompN or ompC.
- Indole [extracellular space] <-> Indole [periplasm]. Indole transport via diffusion (extracellular to periplasm), encoded by phoE or ompF or ompN or ompC.
- myo-Inositol [extracellular space] <-> myo-Inositol [periplasm]. inositol transport via diffusion (extracellular to periplasm), encoded by phoE or ompF or ompN or ompC.
- Isethionic acid [extracellular space] <-> Isethionic acid [periplasm]. isethionate transport via diffusion (extracellular to periplasm), encoded by phoE or ompF or ompN or ompC.
- potassium [extracellular space] <-> potassium [periplasm]. potassium transport via diffusion (extracellular to periplasm), encoded by phoE or ompF or ompN or ompC.
- L-Lactate [extracellular space] <-> L-Lactate [periplasm]. L-lactate transport via diffusion (extracellular to periplasm), encoded by ompF or ompN or ompC or phoE.
- L-alanine-D-glutamate [extracellular space] <-> L-alanine-D-glutamate [periplasm]. L-alanyl-D-glutamate transport via diffusion (extracellular to periplasm), encoded by ompC or ompN or phoE or ompF.
- L-alanine-L-glutamate [extracellular space] <-> L-alanine-L-glutamate [periplasm]. L-alanyl-L-glutamate transport via diffusion (extracellular to periplasm), encoded by ompC or ompN or phoE or ompF.
- Lactose [extracellular space] <-> Lactose [periplasm]. Lactose transport via diffusion (extracellular to periplasm), encoded by phoE or ompF or ompN or ompC.
- L-Leucine [extracellular space] <-> L-Leucine [periplasm]. L-leucine transport via diffusion (extracellular to periplasm), encoded by phoE or ompF or ompN or ompC.
- Lipoate [extracellular space] <-> Lipoate [periplasm]. lipoate transport via diffusion (extracellular to periplasm), encoded by ompN or ompC or ompF or phoE.
- L-Lysine [extracellular space] <-> L-Lysine [periplasm]. L-lysine transport via diffusion (extracellular to periplasm), encoded by phoE or ompF or ompN or ompC.
- L-Lyxose [extracellular space] <-> L-Lyxose [periplasm]. L-Lyxose transport via diffusion (extracellular to periplasm), encoded by phoE or ompF or ompN or ompC.
- D-Malate [extracellular space] <-> D-Malate [periplasm]. D-Malate transport via diffusion (extracellular to periplasm), encoded by ompC or ompN or phoE or ompF.
- L-Malate [extracellular space] <-> L-Malate [periplasm]. Malate transport via diffusion (extracellular to periplasm), encoded by phoE or ompF or ompN or ompC.
- D-Mannose 6-phosphate [extracellular space] <-> D-Mannose 6-phosphate [periplasm]. Mannose 6-phosphate transport via diffusion (extracellular to periplasm), encoded by phoE or ompF or ompN or ompC.
- 2(alpha-D-Mannosyl)-D-glycerate [extracellular space] <-> 2(alpha-D-Mannosyl)-D-glycerate [periplasm]. 2-O-alpha-mannosyl-D-glycerate transport via diffusion (extracellular to periplasm), encoded by phoE or ompF or ompN or ompC.
- D-Mannose [extracellular space] <-> D-Mannose [periplasm]. D-mannose transport via diffusion (extracellular to periplasm), encoded by phoE or ompF or ompN or ompC.
- Melibiose [extracellular space] <-> Melibiose [periplasm]. melibiose transport via diffusion (extracellular to periplasm), encoded by phoE or ompF or ompN or ompC.
- Methanol [extracellular space] <-> Methanol [periplasm]. Methanol transport via diffusion (extracellular to periplasm), encoded by ompN or ompF or ompC or phoE.
- D-Methionine [extracellular space] <-> D-Methionine [periplasm]. D-methionine transport via diffusion (extracellular to periplasm), encoded by phoE or ompF or ompN or ompC.
- L-Methionine Sulfoxide [extracellular space] <-> L-Methionine Sulfoxide [periplasm]. L-methionine S-oxide diffusion (extracellular), encoded by phoE or ompF or ompN or ompC.
- L-methionine-R-sulfoxide [extracellular space] <-> L-methionine-R-sulfoxide [periplasm]. L-methionine R-oxide diffusion (extracellular), encoded by phoE or ompF or ompN or ompC.
- L-Methionine [extracellular space] <-> L-Methionine [periplasm]. L-methionine transport via diffusion (extracellular to periplasm), encoded by phoE or ompF or ompN or ompC.
- magnesium [extracellular space] <-> magnesium [periplasm]. magnesium (Mg+2) transport via diffusion (extracellular to periplasm), encoded by phoE or ompF or ompN or ompC.
- minocycline [extracellular space] <-> minocycline [periplasm]. Minocycline transport via diffusion (extracellular to periplasm), encoded by ompN or ompC or ompF or phoE.
- S-Methyl-L-methionine [extracellular space] <-> S-Methyl-L-methionine [periplasm]. S-methyl-L-methionine transport via diffusion (extracellular to periplasm), encoded by phoE or ompF or ompN or ompC.
- D-Mannitol [extracellular space] <-> D-Mannitol [periplasm]. mannitol transport via diffusion (extracellular to periplasm), encoded by phoE or ompF or ompN or ompC.
- Mn2+ [extracellular space] <-> Mn2+ [periplasm]. Manganese (Mn+2) transport via diffusion (extracellular to periplasm), encoded by phoE or ompF or ompN or ompC.
- Molybdate [extracellular space] <-> Molybdate [periplasm]. molybdate transport via diffusion (extracellular to periplasm), encoded by phoE or ompF or ompN or ompC.
- methanesulfonate [extracellular space] <-> methanesulfonate [periplasm]. methanesulfonate transport via diffusion (extracellular to periplasm), encoded by phoE or ompF or ompN or ompC.
- Nitrous oxide [extracellular space] <-> Nitrous oxide [periplasm]. nitrious oxide transport via diffusion (extracellular to periplasm), encoded by phoE or ompF or ompN or ompC.
- Nicotinate [extracellular space] <-> Nicotinate [periplasm]. Nicotinic acid transport via diffusion (extracellular to periplasm), encoded by phoE or ompF or ompN or ompC.
- Sodium [extracellular space] <-> Sodium [periplasm]. sodium transport via diffusion (extracellular to periplasm), encoded by phoE or ompF or ompN or ompC.
- Ammonium [extracellular space] <-> Ammonium [periplasm]. ammonia transport via diffusion (extracellular to periplasm), encoded by phoE or ompF or ompN or ompC.
- nickel [extracellular space] <-> nickel [periplasm]. nickel transport via diffusion (extracellular to periplasm), encoded by phoE or ompF or ompN or ompC.
- NMN [extracellular space] <-> NMN [periplasm]. NMN transport via diffusion (extracellular to periplasm), encoded by phoE or ompF or ompN or ompC.
- Nitrite [extracellular space] <-> Nitrite [periplasm]. nitrite transport via diffusion (extracellular to periplasm), encoded by phoE or ompF or ompN or ompC.
- Nitrate [extracellular space] <-> Nitrate [periplasm]. nitrate transport via diffusion (extracellular to periplasm), encoded by ompN or phoE or ompF or ompC.
- Nitric oxide [extracellular space] <-> Nitric oxide [periplasm]. nitric oxide transport via diffusion (extracellular to periplasm), encoded by phoE or ompF or ompN or ompC.
- Superoxide anion [extracellular space] <-> Superoxide anion [periplasm]. superoxide anion transport via diffusion (extracellular to periplasm), encoded by ompN or ompC or phoE or ompF.
- O2 [extracellular space] <-> O2 [periplasm]. oxygen transport via diffusion (extracellular to periplasm), encoded by phoE or ompF or ompN or ompC.
- octanoate (n-C8:0) [extracellular space] <-> octanoate (n-C8:0) [periplasm]. Octanoate transport via diffusion (extracellular to periplasm), encoded by phoE or ompF or ompN or ompC.
- Ornithine [extracellular space] <-> Ornithine [periplasm]. ornithine transport via diffusion (extracellular to periplasm), encoded by phoE or ompF or ompN or ompC.
- Orotate [extracellular space] <-> Orotate [periplasm]. Orotate transport via diffusion (extracellular to periplasm), encoded by ompC or ompN or ompF or phoE.
- Phenylacetaldehyde [extracellular space] <-> Phenylacetaldehyde [periplasm]. phenethylacetaldehyde transport via diffusion (extracellular to periplasm), encoded by phoE or ompF or ompN or ompC.
- Phenethylamine [extracellular space] <-> Phenethylamine [periplasm]. phenethylamine transport via diffusion (extracellular to periplasm), encoded by phoE or ompF or ompN or ompC.
- L-Phenylalanine [extracellular space] <-> L-Phenylalanine [periplasm]. L-phenylalanine transport via diffusion (extracellular to periplasm), encoded by phoE or ompF or ompN or ompC.
- Phosphate [extracellular space] <-> Phosphate [periplasm]. phosphate transport via diffusion (extracellular to periplasm), encoded by phoE or ompF or ompN or ompC.
- (R)-Pantothenate [extracellular space] <-> (R)-Pantothenate [periplasm]. Pantothenate transport via diffusion (extracellular to periplasm), encoded by phoE or ompF or ompN or ompC.
- Propanal [extracellular space] <-> Propanal [periplasm]. propanal transport via diffusion (extracellular to periplasm), encoded by phoE or ompF or ompN or ompC.
- Propionate (n-C3:0) [extracellular space] <-> Propionate (n-C3:0) [periplasm]. propionate transport via diffusion, encoded by ompN or ompF or ompC or phoE.
- Phenylpropanoate [extracellular space] <-> Phenylpropanoate [periplasm]. 3-phenylpropionate transport via diffusion (extracellular to periplasm), encoded by phoE or ompF or ompN or ompC.
- Phosphonate [extracellular space] <-> Phosphonate [periplasm]. Phosphonate transport via diffusion (extracellular to periplasm), encoded by phoE or ompF or ompN or ompC.
- L-Prolinylglycine [extracellular space] <-> L-Prolinylglycine [periplasm]. L-Prolinylglycine transport via diffusion (extracellular to periplasm), encoded by phoE or ompF or ompN or ompC.
- L-Proline [extracellular space] <-> L-Proline [periplasm]. L-proline transport via diffusion (extracellular to periplasm), encoded by ompN or ompC or phoE or ompF.
- psicoselysine [extracellular space] <-> psicoselysine [periplasm]. psicoselysine transporter via diffusion (extracellular), encoded by ompC or ompN or phoE or ompF.
- O-Phospho-L-serine [extracellular space] <-> O-Phospho-L-serine [periplasm]. phospho-L-serine transport via diffusion (extracellular to periplasm), encoded by phoE or ompF or ompN or ompC.
- Putrescine [extracellular space] <-> Putrescine [periplasm]. putrescine transport via diffusion (extracellular to periplasm), encoded by phoE or ompF or ompN or ompC.
- Pyridoxamine [extracellular space] <-> Pyridoxamine [periplasm]. pyridoxamine transport via diffusion (extracellular), encoded by ompC or ompF or ompN or phoE.
- Pyridoxine [extracellular space] <-> Pyridoxine [periplasm]. pyridoxine transport via diffusion (extracellular), encoded by ompC or ompF or ompN or phoE.
- Pyridoxal [extracellular space] <-> Pyridoxal [periplasm]. pyridoxal transport via diffusion (extracellular), encoded by ompC or ompF or ompN or phoE.
- Pyruvate [extracellular space] <-> Pyruvate [periplasm]. pyruvate transport via diffusion (extracellular to periplasm), encoded by phoE or ompF or ompN or ompC.
- Quinate [extracellular space] <-> Quinate [periplasm]. Quinate transport via diffusion (extracellular to periplasm), encoded by ompC or ompN or phoE or ompF.
- alpha-D-Ribose 5-phosphate [extracellular space] <-> alpha-D-Ribose 5-phosphate [periplasm]. Ribose 5-phosphate transport via diffusion (extracellular to periplasm), encoded by phoE or ompF or ompN or ompC.
- D-Ribose [extracellular space] <-> D-Ribose [periplasm]. ribose transport via diffusion (extracellular to periplasm), encoded by phoE or ompF or ompN or ompC.
- L-Rhamnose [extracellular space] <-> L-Rhamnose [periplasm]. L-rhamnose transport via diffusion (extracellular to periplasm), encoded by ompC or phoE or ompF or ompN.
- D-Sorbitol [extracellular space] <-> D-Sorbitol [periplasm]. D-sorbitol transport via diffusion (extracellular to periplasm), encoded by phoE or ompF or ompN or ompC.
- Selenate [extracellular space] <-> Selenate [periplasm]. selenate transport via diffusion (extracellular to periplasm), encoded by ompN or ompF or ompC or phoE.
- L-Serine [extracellular space] <-> L-Serine [periplasm]. L-serine transport via diffusion (extracellular to periplasm), encoded by phoE or ompF or ompN or ompC.
- Shikimate [extracellular space] <-> Shikimate [periplasm]. shikimate transport via diffusion (extracellular to periplasm), encoded by phoE or ompF or ompN or ompC.
- selenite [extracellular space] <-> selenite [periplasm]. selenite transport via diffusion (extracellular to periplasm), encoded by ompN or ompF or ompC or phoE.
- sulfur dioxide [extracellular space] <-> sulfur dioxide [periplasm]. SO2 transport via diffusion (extracellular to periplasm), encoded by phoE or ompF or ompN or ompC.
- Sulfite [extracellular space] <-> Sulfite [periplasm]. sulfite transport via diffusion (extracellular to periplasm), encoded by phoE or ompF or ompN or ompC.
- Sulfate [extracellular space] <-> Sulfate [periplasm]. sulfate transport via diffusion (extracellular to periplasm), encoded by phoE or ompF or ompN or ompC.
- Spermidine [extracellular space] <-> Spermidine [periplasm]. spermidine transport via diffusion (extracellular to periplasm), encoded by phoE or ompF or ompN or ompC.
- Succinate [extracellular space] <-> Succinate [periplasm]. succinate transport via diffusion (extracellular to periplasm), encoded by phoE or ompF or ompN or ompC.
- Sucrose [extracellular space] <-> Sucrose [periplasm]. sucrose transport transport via diffusion (extracellular to periplasm), encoded by phoE or ompF or ompN or ompC.
- sulfoacetate [extracellular space] <-> sulfoacetate [periplasm]. sulfoaceate transport via diffusion (extracellular to periplasm), encoded by ompN or ompC or phoE or ompF.
- D-tartrate [extracellular space] <-> D-tartrate [periplasm]. D-tartrate transport via diffusion (extracellular to periplasm), encoded by ompN or ompC or phoE or ompF.
- L-tartrate [extracellular space] <-> L-tartrate [periplasm]. Tartrate transport via diffusion (extracellular to periplasm), encoded by phoE or ompF or ompN or ompC.
- Taurine [extracellular space] <-> Taurine [periplasm]. taurine transport via diffusion (extracellular to periplasm), encoded by phoE or ompF or ompN or ompC.
- Thiocyanate [extracellular space] <-> Thiocyanate [periplasm]. Thiocyanate transport via diffusion (extracellular to periplasm), encoded by phoE or ompF or ompN or ompC.
- Thymidine [extracellular space] <-> Thymidine [periplasm]. thymidine transport via diffusion (extracellular to periplasm), encoded by phoE or ompF or ompN or ompC.
- Thiamin [extracellular space] <-> Thiamin [periplasm]. Thiamine transport via diffusion (extracellular to periplasm), encoded by phoE or ompF or ompN or ompC.
- L-Threonine O-3-phosphate [extracellular space] <-> L-Threonine O-3-phosphate [periplasm]. phospho-L-threonine transport via diffusion (extracellular to periplasm), encoded by phoE or ompF or ompN or ompC.
- L-Threonine [extracellular space] <-> L-Threonine [periplasm]. L-threonine transport via diffusion (extracellular to periplasm), encoded by phoE or ompF or ompN or ompC.
- Thymine [extracellular space] <-> Thymine [periplasm]. thymine transport via diffusion (extracellular to periplasm), encoded by ompF or ompN or ompC or phoE.
- Trimethylamine N-oxide [extracellular space] <-> Trimethylamine N-oxide [periplasm]. Trimethylamine N-oxide transport via diffusion (extracellular to periplasm), encoded by phoE or ompF or ompN or ompC.
- trimethylamine [extracellular space] <-> trimethylamine [periplasm]. Trimethylamine transport via diffusion (extracellular to periplasm), encoded by phoE or ompF or ompN or ompC.
- Trehalose [extracellular space] <-> Trehalose [periplasm]. trehalose transport via diffusion (extracellular to periplasm), encoded by phoE or ompF or ompN or ompC.
- L-Tryptophan [extracellular space] <-> L-Tryptophan [periplasm]. L-tryptophan transport via diffusion (extracellular to periplasm), encoded by phoE or ompF or ompN or ompC.
- Thiosulfate [extracellular space] <-> Thiosulfate [periplasm]. thiosulfate transport via diffusion (extracellular to periplasm), encoded by phoE or ompF or ompN or ompC.
- tetracycline [extracellular space] <-> tetracycline [periplasm]. Tetracycline transport via diffusion (extracellular to periplasm), encoded by ompN or ompC or ompF or phoE.
- tungstate [extracellular space] <-> tungstate [periplasm]. tungstate transport via diffusion (extracellular to periplasm), encoded by ompC or ompN or phoE or ompF.
- Tyramine [extracellular space] <-> Tyramine [periplasm]. tyramine transport via diffusion (extracellular to periplasm), encoded by phoE or ompF or ompN or ompC.
- Phosphotyrosine [extracellular space] <-> Phosphotyrosine [periplasm]. phopho-L-tyrosine transport via diffusion (extracellular to periplasm), encoded by ompC or phoE or ompF or ompN.
- L-Tyrosine [extracellular space] <-> L-Tyrosine [periplasm]. L-tyrosine transport via diffusion (extracellular to periplasm), encoded by phoE or ompF or ompN or ompC.
- UDP-N-acetyl-D-glucosamine [extracellular space] <-> UDP-N-acetyl-D-glucosamine [periplasm]. UDP-N-acetyl-D-glucosamine transport via diffusion (extracellular to periplasm), encoded by phoE or ompF or ompN or ompC.
- UDP-N-acetyl-D-galactosamine [extracellular space] <-> UDP-N-acetyl-D-galactosamine [periplasm]. UDP-N-acetyl-D-galactosamine transport via diffusion (extracellular to periplasm), encoded by phoE or ompF or ompN or ompC.
- UDPgalactose [extracellular space] <-> UDPgalactose [periplasm]. UDPgalactose transport via diffusion (extracellular to periplasm), encoded by phoE or ompF or ompN or ompC.
- UDP-D-glucuronate [extracellular space] <-> UDP-D-glucuronate [periplasm]. UDP-D-glucuronate transport via diffusion (extracellular to periplasm), encoded by phoE or ompF or ompN or ompC.
- UDPglucose [extracellular space] <-> UDPglucose [periplasm]. UDPglucose transport via diffusion (extracellular to periplasm), encoded by phoE or ompF or ompN or ompC.
- UMP [extracellular space] <-> UMP [periplasm]. UMP transport via diffusion (extracellular to periplasm), encoded by ompF or ompN or ompC or phoE.
- Uracil [extracellular space] <-> Uracil [periplasm]. uracil transport via diffusion (extracellular to periplasm), encoded by phoE or ompF or ompN or ompC.
- Urea [extracellular space] <-> Urea [periplasm]. Urea transport via diffusion (extracellular to periplasm), encoded by phoE or ompF or ompN or ompC.
- L-Valine [extracellular space] <-> L-Valine [periplasm]. L-valine transport via diffusion (extracellular to periplasm), encoded by phoE or ompF or ompN or ompC.
- Xanthine [extracellular space] <-> Xanthine [periplasm]. xanthine transport via diffusion (extracellular to periplasm), encoded by phoE or ompF or ompN or ompC.
- Xanthosine 5'-phosphate [extracellular space] <-> Xanthosine 5'-phosphate [periplasm]. XMP transport via diffusion (extracellular to periplasm), encoded by phoE or ompF or ompN or ompC.
- Xanthosine [extracellular space] <-> Xanthosine [periplasm]. xanthosine transport via diffusion (extracellular to periplasm), encoded by phoE or ompF or ompN or ompC.
- L-Xylulose [extracellular space] <-> L-Xylulose [periplasm]. L-xylulose transport via diffusion (extracellular to periplasm), encoded by phoE or ompF or ompN or ompC.
- D-Xylose [extracellular space] <-> D-Xylose [periplasm]. D-xylose transport via diffusion (extracellular to periplasm), encoded by phoE or ompF or ompN or ompC.
- Zinc [extracellular space] <-> Zinc [periplasm]. zinc (Zn+2) transport via diffusion (extracellular to periplasm), encoded by phoE or ompF or ompN or ompC.